A KEGG organism pathway
Organism: Thermothielavioides terrestris (Eukaryotes > Fungi > Ascomycetes > Sordariomycetes)
Genes are placed on KEGG's reference pathway by orthology. The organism may not use every step.

Reaction sequence 1
Step 1: Pyruvate => (S)-2-Acetolactate. (S)-2-Acetolactate + CO2 <=> 2 Pyruvate (R00226, EC 2.2.1.6). Catalysed by acetolactate synthase I/II/III large subunit: THITE_2116061; acetolactate synthase I/III small subunit: THITE_2171659.
Step 2: (S)-2-Acetolactate <=> 3-Hydroxy-3-methyl-2-oxobutanoic acid (R05071, EC 1.1.1.86). Catalysed by ketol-acid reductoisomerase: THITE_2169158.
Step 3: 3-Hydroxy-3-methyl-2-oxobutanoic acid => (R)-2,3-Dihydroxy-3-methylbutanoate. (R)-2,3-Dihydroxy-3-methylbutanoate + NADP+ <=> 3-Hydroxy-3-methyl-2-oxobutanoic acid + NADPH + H+ (R04440, EC 1.1.1.86). Catalysed by ketol-acid reductoisomerase: THITE_2169158.
  Alternative to steps 2-3: (S)-2-Acetolactate => (R)-2,3-Dihydroxy-3-methylbutanoate. (R)-2,3-Dihydroxy-3-methylbutanoate + NADP+ <=> (S)-2-Acetolactate + NADPH + H+ (R04439, EC 1.1.1.86). Catalysed by ketol-acid reductoisomerase: THITE_2169158.
Step 4: (R)-2,3-Dihydroxy-3-methylbutanoate => 3-Methyl-2-oxobutanoic acid. (R)-2,3-Dihydroxy-3-methylbutanoate <=> 3-Methyl-2-oxobutanoic acid + H2O (R04441, EC 4.2.1.9). Catalysed by dihydroxy-acid dehydratase: THITE_122312, THITE_2108104.
Step 5: 3-Methyl-2-oxobutanoic acid <=> L-Valine. L-Valine + 2-Oxoglutarate <=> 3-Methyl-2-oxobutanoic acid + L-Glutamate (R01214, EC 2.6.1.42). Catalysed by branched-chain amino acid aminotransferase: THITE_162912, THITE_2110191, THITE_2122287.
Step 6: New starting compound: 2-Oxobutanoate => (S)-2-Aceto-2-hydroxybutanoate. Pyruvate + 2-Oxobutanoate <=> (S)-2-Aceto-2-hydroxybutanoate + CO2 (R08648, EC 2.2.1.6). Catalysed by acetolactate synthase I/II/III large subunit: THITE_2116061; acetolactate synthase I/III small subunit: THITE_2171659.
Step 7: (S)-2-Aceto-2-hydroxybutanoate <=> (R)-3-Hydroxy-3-methyl-2-oxopentanoate (R05069, EC 1.1.1.86). Catalysed by ketol-acid reductoisomerase: THITE_2169158.
Step 8: (R)-3-Hydroxy-3-methyl-2-oxopentanoate => (R)-2,3-Dihydroxy-3-methylpentanoate. (R)-2,3-Dihydroxy-3-methylpentanoate + NADP+ <=> (R)-3-Hydroxy-3-methyl-2-oxopentanoate + NADPH + H+ (R05068, EC 1.1.1.86). Catalysed by ketol-acid reductoisomerase: THITE_2169158.
Step 9: (R)-2,3-Dihydroxy-3-methylpentanoate => (S)-3-Methyl-2-oxopentanoic acid. (R)-2,3-Dihydroxy-3-methylpentanoate <=> (S)-3-Methyl-2-oxopentanoic acid + H2O (R05070, EC 4.2.1.9). Catalysed by dihydroxy-acid dehydratase: THITE_122312, THITE_2108104.
Step 10: (S)-3-Methyl-2-oxopentanoic acid <=> L-Isoleucine. L-Isoleucine + 2-Oxoglutarate <=> (S)-3-Methyl-2-oxopentanoic acid + L-Glutamate (R02199, EC 2.6.1.42). Catalysed by branched-chain amino acid aminotransferase: THITE_162912, THITE_2110191, THITE_2122287.

Reaction sequence 2
Step 1: Oxaloacetate + Acetyl-CoA => Citrate. Citrate + CoA <=> Acetyl-CoA + H2O + Oxaloacetate (R00351, EC 2.3.3.1, 2.3.3.5). Catalysed by citrate synthase: THITE_2111261, THITE_2124456.
Step 2: Citrate => Isocitrate. Citrate <=> cis-Aconitate + H2O (R01325, EC 4.2.1.3). Catalysed by aconitate hydratase: THITE_2155001. Then: Isocitrate <=> cis-Aconitate + H2O (R01900, EC 4.2.1.3). Catalysed by aconitate hydratase: THITE_2155001. Alternatively: Citrate <=> Isocitrate (R01324, EC 4.2.1.3). Catalysed by aconitate hydratase: THITE_2155001.
Step 3: Isocitrate => 2-Oxoglutarate. Isocitrate + NADP+ <=> Oxalosuccinate + NADPH + H+ (R01899, EC 1.1.1.42). Catalysed by isocitrate dehydrogenase: THITE_2110732. Then: Oxalosuccinate <=> 2-Oxoglutarate + CO2 (R00268, EC 1.1.1.42). Catalysed by isocitrate dehydrogenase: THITE_2110732. Alternatively: Isocitrate + NADP+ <=> 2-Oxoglutarate + CO2 + NADPH + H+ (R00267, EC 1.1.1.42). Catalysed by isocitrate dehydrogenase: THITE_2110732. Alternatively: Isocitrate + NAD+ <=> 2-Oxoglutarate + CO2 + NADH + H+ (R00709, EC 1.1.1.41). Catalysed by isocitrate dehydrogenase (NAD+): THITE_163734, THITE_2115201.

Reaction sequence 3
Step 1: L-Glutamate => N-Acetyl-L-glutamate. Acetyl-CoA + L-Glutamate <=> CoA + N-Acetyl-L-glutamate (R00259, EC 2.3.1.1). Catalysed by amino-acid N-acetyltransferase: THITE_2115397; glutamate N-acetyltransferase / amino-acid N-acetyltransferase: THITE_2106867.
Step 2: N-Acetyl-L-glutamate => N-Acetyl-L-glutamate 5-phosphate. ATP + N-Acetyl-L-glutamate <=> ADP + N-Acetyl-L-glutamate 5-phosphate (R02649, EC 2.7.2.8). Catalysed by N-acetyl-gamma-glutamyl-phosphate reductase / acetylglutamate kinase: THITE_2112855.
Step 3: N-Acetyl-L-glutamate 5-phosphate => N-Acetyl-L-glutamate 5-semialdehyde. N-Acetyl-L-glutamate 5-semialdehyde + Orthophosphate + NADP+ <=> N-Acetyl-L-glutamate 5-phosphate + NADPH + H+ (R03443, EC 1.2.1.38). Catalysed by N-acetyl-gamma-glutamyl-phosphate reductase / acetylglutamate kinase: THITE_2112855.
Step 4: N-Acetyl-L-glutamate 5-semialdehyde => N-Acetylornithine. N-Acetylornithine + 2-Oxoglutarate <=> N-Acetyl-L-glutamate 5-semialdehyde + L-Glutamate (R02283, EC 2.6.1.11). Catalysed by acetylornithine aminotransferase: THITE_2124609.
Step 5: N-Acetylornithine => L-Ornithine. N-Acetylornithine + L-Glutamate <=> L-Ornithine + N-Acetyl-L-glutamate (R02282, EC 2.3.1.35). Catalysed by glutamate N-acetyltransferase / amino-acid N-acetyltransferase: THITE_2106867.

Reaction sequence 4
Step 1: 2-Oxoglutarate + Acetyl-CoA => (R)-2-Hydroxybutane-1,2,4-tricarboxylate. Acetyl-CoA + H2O + 2-Oxoglutarate <=> (R)-2-Hydroxybutane-1,2,4-tricarboxylate + CoA (R00271, EC 2.3.3.14). Catalysed by homocitrate synthase: THITE_2110530.
Step 2: (R)-2-Hydroxybutane-1,2,4-tricarboxylate => (Z)-But-1-ene-1,2,4-tricarboxylate. (R)-2-Hydroxybutane-1,2,4-tricarboxylate <=> (Z)-But-1-ene-1,2,4-tricarboxylate + H2O (R03444, EC 4.2.1.-). Catalysed by homoaconitase: THITE_2108862.
Step 3: (Z)-But-1-ene-1,2,4-tricarboxylate => Homoisocitrate. Homoisocitrate <=> (Z)-But-1-ene-1,2,4-tricarboxylate + H2O (R04371, EC 4.2.1.36). Catalysed by homoaconitate hydratase: THITE_2124288.
Step 4: Homoisocitrate => 2-Oxoadipate. Homoisocitrate + NAD+ <=> 2-Oxoadipate + CO2 + NADH + H+ (R01934, EC 1.1.1.87). Catalysed by homoisocitrate dehydrogenase: THITE_2122134.

Reaction sequence 5
Step 1: 3-Methyl-2-oxobutanoic acid + Acetyl-CoA => alpha-Isopropylmalate. alpha-Isopropylmalate + CoA <=> Acetyl-CoA + 3-Methyl-2-oxobutanoic acid + H2O (R01213, EC 2.3.3.13). Catalysed by 2-isopropylmalate synthase: THITE_2111629.
Step 2: alpha-Isopropylmalate => (2R,3S)-3-Isopropylmalate. alpha-Isopropylmalate <=> 2-Isopropylmaleate + H2O (R03968, EC 4.2.1.33). Catalysed by 3-isopropylmalate dehydratase: THITE_2115823. Then: (2R,3S)-3-Isopropylmalate <=> 2-Isopropylmaleate + H2O (R04001, EC 4.2.1.33). Catalysed by 3-isopropylmalate dehydratase: THITE_2115823.
Step 3: (2R,3S)-3-Isopropylmalate => 4-Methyl-2-oxopentanoate. (2R,3S)-3-Isopropylmalate + NAD+ <=> (2S)-2-Isopropyl-3-oxosuccinate + NADH + H+ (R04426, EC 1.1.1.85). Catalysed by 3-isopropylmalate dehydrogenase: THITE_2119607. Then: 4-Methyl-2-oxopentanoate + CO2 <=> (2S)-2-Isopropyl-3-oxosuccinate (R01652). Non-enzymatic.

Further reactions
  D-erythro-3-Methylmalate => 2-Oxobutanoate. 2-Oxobutanoate + CO2 + NADH + H+ <=> D-erythro-3-Methylmalate + NAD+ (R00994, EC 1.1.1.85). Catalysed by 3-isopropylmalate dehydrogenase: THITE_2119607.
  L-Aspartate => 4-Phospho-L-aspartate. ATP + L-Aspartate <=> ADP + 4-Phospho-L-aspartate (R00480, EC 2.7.2.4). Catalysed by aspartate kinase: THITE_2108279.
  4-Phospho-L-aspartate => L-Aspartate 4-semialdehyde. L-Aspartate 4-semialdehyde + Orthophosphate + NADP+ <=> 4-Phospho-L-aspartate + NADPH + H+ (R02291, EC 1.2.1.11). Catalysed by aspartate-semialdehyde dehydrogenase: THITE_2112880.
  2-Oxoglutarate <=> L-Glutamate. L-Alanine + 2-Oxoglutarate <=> Pyruvate + L-Glutamate (R00258, EC 2.6.1.2). Catalysed by alanine transaminase: THITE_2109783.
  Links 2-Oxoglutarate + L-Phenylalanine and L-Glutamate + Phenylpyruvate. L-Phenylalanine + 2-Oxoglutarate <=> Phenylpyruvate + L-Glutamate (R00694, EC 2.6.1.1, 2.6.1.5, 2.6.1.57). Catalysed by aromatic amino acid aminotransferase I / 2-aminoadipate transaminase: THITE_2121569; aspartate aminotransferase, cytoplasmic: THITE_2116099; aspartate aminotransferase, mitochondrial: THITE_2097947.
  Links 2-Oxoglutarate + L-Tyrosine and L-Glutamate + 3-(4-Hydroxyphenyl)pyruvate. L-Tyrosine + 2-Oxoglutarate <=> 3-(4-Hydroxyphenyl)pyruvate + L-Glutamate (R00734, EC 2.6.1.1, 2.6.1.5, 2.6.1.57). Catalysed by aromatic amino acid aminotransferase I / 2-aminoadipate transaminase: THITE_2121569; aspartate aminotransferase, cytoplasmic: THITE_2116099; aspartate aminotransferase, mitochondrial: THITE_2097947.
  2-Oxoglutarate => Succinyl-CoA. 2-Oxoglutarate + CoA + NAD+ <=> Succinyl-CoA + CO2 + NADH + H+ (R08549, EC 1.2.1.105). Catalysed by 2-oxoglutarate dehydrogenase E1 component: THITE_2124124; dihydrolipoyl dehydrogenase: THITE_2116698; 2-oxoglutarate dehydrogenase E2 component (dihydrolipoamide succinyltransferase): THITE_128217.
  Homoisocitrate => Oxaloglutarate. Homoisocitrate + NAD+ <=> Oxaloglutarate + NADH + H+ (R04862, EC 1.1.1.87). Catalysed by homoisocitrate dehydrogenase: THITE_2122134.
  Oxaloglutarate => 2-Oxoadipate. Oxaloglutarate <=> 2-Oxoadipate + CO2 (R01936, EC 1.1.1.87). Catalysed by homoisocitrate dehydrogenase: THITE_2122134.
  2-Oxoadipate => Glutaryl-CoA. 2-Oxoadipate + CoA + NAD+ <=> Glutaryl-CoA + CO2 + NADH + H+ (R01933, EC 1.2.1.-). Catalysed by dihydrolipoyl dehydrogenase: THITE_2116698; 2-oxoglutarate dehydrogenase E2 component (dihydrolipoamide succinyltransferase): THITE_128217.
  2-Oxoadipate <=> L-2-Aminoadipate. L-2-Aminoadipate + 2-Oxoglutarate <=> 2-Oxoadipate + L-Glutamate (R01939, EC 2.6.1.39). Catalysed by aromatic amino acid aminotransferase I / 2-aminoadipate transaminase: THITE_2121569.
  Pyruvate => Acetyl-CoA. Pyruvate + CoA + NAD+ <=> Acetyl-CoA + CO2 + NADH + H+ (R00209, EC 1.2.1.104). Catalysed by pyruvate dehydrogenase E1 component subunit alpha: THITE_2119876; pyruvate dehydrogenase E1 component subunit beta: THITE_2112699; dihydrolipoyl dehydrogenase: THITE_2116698; pyruvate dehydrogenase E2 component (dihydrolipoyllysine-residue acetyltransferase): THITE_2116187.
  3-Methyl-2-oxobutanoic acid => 2-Methylpropanoyl-CoA. 3-Methyl-2-oxobutanoic acid + CoA + NAD+ <=> 2-Methylpropanoyl-CoA + CO2 + NADH + H+ (R01210, EC 1.2.1.25). Catalysed by 2-oxoisovalerate dehydrogenase E1 component subunit alpha: THITE_2109621; 2-oxoisovalerate dehydrogenase E1 component subunit beta: THITE_2109867; dihydrolipoyl dehydrogenase: THITE_2116698; 2-oxoisovalerate dehydrogenase E2 component (dihydrolipoyl transacylase): THITE_2112966.
  2-Oxobutanoate <=> (S)-2-Aminobutanoate. (S)-2-Aminobutanoate + 2-Oxoglutarate <=> 2-Oxobutanoate + L-Glutamate (R10991, EC 2.6.1.42). Catalysed by branched-chain amino acid aminotransferase: THITE_162912, THITE_2110191, THITE_2122287.
  (S)-3-Methyl-2-oxopentanoic acid => (S)-2-Methylbutanoyl-CoA. (S)-3-Methyl-2-oxopentanoic acid + CoA + NAD+ <=> (S)-2-Methylbutanoyl-CoA + CO2 + NADH + H+ (R03171, EC 1.2.1.25). Catalysed by 2-oxoisovalerate dehydrogenase E1 component subunit alpha: THITE_2109621; 2-oxoisovalerate dehydrogenase E1 component subunit beta: THITE_2109867; dihydrolipoyl dehydrogenase: THITE_2116698; 2-oxoisovalerate dehydrogenase E2 component (dihydrolipoyl transacylase): THITE_2112966.
  Oxaloacetate <=> L-Aspartate. L-Aspartate + 2-Oxoglutarate <=> Oxaloacetate + L-Glutamate (R00355, EC 2.6.1.1). Catalysed by aspartate aminotransferase, cytoplasmic: THITE_2116099; aspartate aminotransferase, mitochondrial: THITE_2097947.
  alpha-Isopropylmalate => (2R,3S)-3-Isopropylmalate. (2R,3S)-3-Isopropylmalate <=> alpha-Isopropylmalate (R10170, EC 4.2.1.33). Catalysed by 3-isopropylmalate dehydratase: THITE_2115823.
  (2R,3S)-3-Isopropylmalate => 4-Methyl-2-oxopentanoate. (2R,3S)-3-Isopropylmalate + NAD+ <=> 4-Methyl-2-oxopentanoate + CO2 + NADH + H+ (R10052, EC 1.1.1.85). Catalysed by 3-isopropylmalate dehydrogenase: THITE_2119607.
  4-Methyl-2-oxopentanoate <=> L-Leucine. L-Leucine + 2-Oxoglutarate <=> 4-Methyl-2-oxopentanoate + L-Glutamate (R01090, EC 2.6.1.42). Catalysed by branched-chain amino acid aminotransferase: THITE_162912, THITE_2110191, THITE_2122287.
  4-Methyl-2-oxopentanoate => 3-Methylbutanoyl-CoA. 4-Methyl-2-oxopentanoate + CoA + NAD+ <=> 3-Methylbutanoyl-CoA + CO2 + NADH + H+ (R01651, EC 1.2.1.25). Catalysed by 2-oxoisovalerate dehydrogenase E1 component subunit alpha: THITE_2109621; 2-oxoisovalerate dehydrogenase E1 component subunit beta: THITE_2109867; dihydrolipoyl dehydrogenase: THITE_2116698; 2-oxoisovalerate dehydrogenase E2 component (dihydrolipoyl transacylase): THITE_2112966.
  L-Alanine <=> Pyruvate. L-Alanine + Glyoxylate <=> Pyruvate + Glycine (R00369, EC 2.6.1.44). Catalysed by alanine-glyoxylate transaminase / serine-glyoxylate transaminase / serine-pyruvate transaminase: THITE_2123604.
  Links 2-Oxo-5-methylthiopentanoic acid and Homomethionine. 2-Oxo-5-methylthiopentanoic acid + L-Amino acid <=> Homomethionine + 2-Oxo acid (R08622, EC 2.6.1.-). Catalysed by branched-chain amino acid aminotransferase: THITE_162912, THITE_2110191, THITE_2122287.
  Links 2-Oxo-6-methylthiohexanoic acid and Dihomomethionine. 2-Oxo-6-methylthiohexanoic acid + L-Amino acid <=> Dihomomethionine + 2-Oxo acid (R08626, EC 2.6.1.-). Catalysed by branched-chain amino acid aminotransferase: THITE_162912, THITE_2110191, THITE_2122287.

Name of this pathway: 2-Oxocarboxylic acid metabolism - Thermothielavioides terrestris
KEGG pathway ttt01210
Class: Pathway map

2-Oxocarboxylic acids, also called 2-oxo acids and alpha-keto acids, are the most elementary set of metabolites that includes pyruvate (2-oxopropanoate), 2-oxobutanoate, oxaloacetate (2-oxosuccinate) and 2-oxoglutarate. This diagram illustrates the architecture of chain extension and modification reaction modules for 2-oxocarboxylic acids. The chain extension module RM001 is a tricarboxylic pathway where acetyl-CoA derived carbon is used to extend the chain length by one. The chain modification modules RM002 (including RM032) and RM033, together with a reductive amination step (RC00006 or RC00036), generate basic and branched-chain amino acids, respectively. The modification module RM030 is used in the biosynthesis of glucosinolates, a class of plant secondary metabolites, for conversion to oxime followed by addition of thio-glucose moiety. Furthermore, the chain extension from 2-oxoadipate to 2-oxosuberate is followed by coenzyme B biosynthesis in methonogenic archaea.

Modules complete in this genome
  Valine/isoleucine biosynthesis, pyruvate => valine / 2-oxobutanoate => isoleucine (M00019)
  Ornithine biosynthesis, glutamate => ornithine (M00028)
  Citrate cycle, first carbon oxidation, oxaloacetate => 2-oxoglutarate (M00010)
  Citrate cycle, second carbon oxidation, 2-oxoglutarate => oxaloacetate (M00011)
  Lysine biosynthesis, 2-oxoglutarate => 2-oxoadipate (M00433)
  Leucine biosynthesis, 2-oxoisovalerate => 2-oxoisocaproate (M00432)
  Pyruvate oxidation, pyruvate => acetyl-CoA (M00307)
